One subsystem of Path2Models BMID000000142108, a genome-scale metabolic model of Bacteroides xylanisolvens XB1A: 6 reactions and 6 genes.
The model assigns no subsystems; reactions are grouped by the KEGG pathway of their KEGG reaction, so a group may be only a fragment of its pathway. Arrows are two-way because the pipeline did not curate directions.

1. Hydrogen selenide:NADP+ oxidoreductase, EC 1.8.1.2, 1.8.1.9
   2 H(+) + 3 H2O + 3 NADP(+) + hydrogen selenide ⇌ 5 H(+) + selenous acid + 3 NADPH  (intracellular)
   Genes: BXY_34500

2. ATP:selenate adenylyltransferase, EC 2.7.7.4
   2 H(+) + selenic acid + ATP ⇌ 2 H(+) + diphosphate(3-) + adenosine 5'-phosphoselenate  (intracellular)
   Genes: BXY_16300

3. Selenomethionine:tRNAMet ligase (AMP-forming), EC 6.1.1.10
   diphosphate(3-) + AMP + Sem-tRNA(Met) ⇌ L-selenomethionine + ATP + tRNA(Met)  (intracellular)
   Genes: BXY_20760

4. 5-methyltetrahydropteroyltri-L-glutamate:L-selenohomocysteine Se-methyltransferase, EC 2.1.1.13, 2.1.1.14
   5 H(+) + L-selenomethionine + tetrahydropteroyltri-L-glutamate(4-) ⇌ 5 H(+) + selenohomocysteine + 5-methyltetrahydropteroyltri-L-glutamate(4-)  (intracellular)
   Genes: BXY_41870

5. Selenocystathionine L-homocysteine-lyase (deaminating), EC 4.4.1.8
   2 H(+) + NH4(+) + pyruvate + selenohomocysteine ⇌ 2 H(+) + L-selenocystathionine + H2O  (intracellular)
   Genes: BXY_32110 or BXY_43750

6. methaneselenol:NADP+ oxidoreductase, EC 1.8.1.9
   2 H2O + 2 NADP(+) + methylselenol ⇌ 2 H(+) + Methylselenic acid + 2 NADPH  (intracellular)
   Genes: BXY_34500

Subsystem: Selenocompound metabolism